GCF_018458805.1 (pascalaldo/bigg_models_data): Exchange and demand reactions
Organism: an organism or community that the file does not name
3 reactions.

Boundary reactions, extracellular space, both ways: 5-Dehydro-D-gluconate; Propanoyl phosphate.
Boundary reactions, cytosol, leaves the system: Siroheme.